Reactions with no subsystem in Helicobacter pylori 26695
Subsystem of Helicobacter_pylori_26695_SEED_model (yw595/SEED), a genome-scale metabolic model of Helicobacter pylori 26695. It holds 77 reactions and 45 genes.

1. Peptidoglycan subunit synthesis
   Undecaprenyl-diphospho-N-acetylmuramoyl--N-acetylglucosamine-L-ala-D-glu-meso-2-6-diaminopimeloyl-D-ala-D-ala -> Bactoprenyl diphosphate + PeptidoglycansubunitofEscherichiacoli  (cytosol)
   Genes: unknown gene

2. Biomass
   45.5608 H2O + 45.7318 ATP + 0.00215 NAD + 5e-05 NADH + 0.0004 NADPH + 0.00013 NADP + 6e-06 CoA + 1e-05 FAD + 0.001 AMP + 5e-05 Acetyl-CoA + 0.25 L-Glutamate + 0.003 UDP-glucose + 0.582 Glycine + 0.488 L-Alanine + 0.203 GTP + 0.326 L-Lysine + 0.229 L-Aspartate + 0.281 L-Arginine + 0.126 CTP + 0.25 L-Glutamine + 0.205 L-Serine + 0.146 L-Methionine + 0.136 UTP + 0.054 L-Tryptophan + 0.176 L-Phenylalanine + 0.131 L-Tyrosine + 3e-06 Succinyl-CoA + 0.087 L-Cysteine + 0.428 L-Leucine + 0.0247 dATP + 0.035 Putrescine + 0.09 L-Histidine + 0.21 L-Proline + 0.229 L-Asparagine + 0.402 L-Valine + 0.241 L-Threonine + 0.0254 dGTP + 0.007 Spermidine + 0.276 L-Isoleucine + 0.05 5-Methyltetrahydrofolate + 0.0254 dCTP + 0.0247 TTP + 0.0276 PeptidoglycansubunitofEscherichiacoli + 0.016354 PhosphatidylglycerolHpspecific + 0.027907 Cardiolipin-Hpylori + 0.0084 LipopolysacharideHpspecific + 0.003374 PhosphatidylserineHpspecific + 0.074894 PhosphatidylethanolamineHpspecific <-> 45.5608 ADP + 45.5628 Phosphate + 0.7302 PPi + 45.5608 H+ + Biomass  (cytosol)
   Genes: unknown gene

3. G6PDH1, EC 1.1.1.388
   NAD + D-glucose-6-phosphate <-> NADH + H+ + 6-phospho-D-glucono-1-5-lactone  (cytosol)
   Genes: unknown gene

4. Fatty acid biosynthesis (n-C18:1)
   15 NADPH + 22 H+ + Acetoacetyl-ACP + 7 Malonyl-acyl-carrierprotein- -> 8 H2O + 15 NADP + 7 CO2 + 7 ACP + Octadecenoyl-ACP  (cytosol)
   Genes: peg.192

5. U2GAAT
   UDP-glucosamine + R-3-Hydroxyoctadecanoyl-acyl-carrierprotein- <-> ACP + UDP-2-hydroxyoctadecanoyl-D-glucosamine  (cytosol)
   Genes: unknown gene

6. PASYN_HP
   Glycerol-3-phosphate + Myristoyl-ACP + 19carboncyclopropane-ACP <-> 2 ACP + PhosphatidicacidHpspecific  (cytosol)
   Genes: peg.1336

7. U2GAAT2
   Octadecanoyl-ACP + UDP-2-hydroxyoctadecanoyl-D-glucosamine <-> ACP + u2ga-HP  (cytosol)
   Genes: unknown gene

8. UAGAAT_HP
   UDP-N-acetylglucosamine + R-3-hydroxypalmitoyl-acyl-carrierprotein- <-> ACP + UDP-3-O--3-hydroxypalmetoyl-N-acetylglucosamine  (cytosol)
   Genes: peg.1362

9. U23GAAT_HP
   R-3-Hydroxyoctadecanoyl-acyl-carrierprotein- + UDP-3-O-3-hydroxypalmetoyl-D-glucosamine <-> H+ + ACP + UDP-2-3-hydroxyoctadecanoyl-3(3-hydroxypalmetoyl)glucosamine  (cytosol)
   Genes: peg.193

10. acyl-[acyl-carrier-protein] synthetase  (n-C16:0), EC 6.2.1.20
   ATP + H+ + Palmitate + ACP -> PPi + AMP + Palmitoyl-ACP  (cytosol)
   Genes: AUTOCOMPLETION

11. KAS_HP2
   NADPH + 2 H+ + Malonyl-acyl-carrierprotein- + Palmitoyl-ACP -> NADP + CO2 + ACP + R-3-Hydroxyoctadecanoyl-acyl-carrierprotein-  (cytosol)
   Genes: peg.192

12. fatty-acyl-ACP synthase (n-C16:0ACP), mitochondrial
   2 NADPH + 3 H+ + Myristoyl-ACP + Malonyl-acyl-carrierprotein- <-> H2O + 2 NADP + CO2 + ACP + Palmitoyl-ACP  (cytosol)
   Genes: AUTOCOMPLETION

13. fatty-acyl-ACP synthase (n-C18:1ACP), mitochondrial
   3 NADPH + O2 + 4 H+ + Malonyl-acyl-carrierprotein- + Palmitoyl-ACP -> 3 H2O + 3 NADP + CO2 + ACP + Octadecenoyl-ACP  (cytosol)
   Genes: AUTOCOMPLETION

14. C190cSN
   S-Adenosyl-L-methionine + Octadecenoyl-ACP <-> S-Adenosyl-homocysteine + H+ + 19carboncyclopropane-ACP  (cytosol)
   Genes: peg.192

15. USHD_HP
   H2O + UDP-2-3-hydroxyoctadecanoyl-3(3-hydroxypalmetoyl)glucosamine <-> 2 H+ + UMP + lipidX-HP  (cytosol)
   Genes: unknown gene

16. LPADSS_HP
   lipidX-HP + u2ga-HP <-> UDP + 2 H+ + lipidA-HP  (cytosol)
   Genes: peg.858

17. MOAT_HP
   CMP-KDO + lipidA-HP <-> CMP + H+ + KDO-lipidIV-A-HP  (cytosol)
   Genes: peg.946

18. RFA_HP
   2 UDP-glucose + UDP-galactose + ADP-D-glycero-D-manno-heptose + ADP-L-glycero-D-manno-heptose + KDO-lipidIV-A-HP + ADP-L-glycero-D-manno-heptose-7-phosphate <-> 3 ADP + 3 UDP + core-lps-hp  (cytosol)
   Genes: peg.275

19. LPSSYN_HP
   UDP-glucose + 2 UDP-N-acetylglucosamine + 2 UDP-galactose + 3 GDP-L-fucose + ADP-D-glycero-D-manno-heptose + core-lps-hp <-> ADP + 5 UDP + 3 GDP + LipopolysacharideHpspecific  (cytosol)
   Genes: peg.92

20. UHGADA_HP
   H2O + UDP-3-O--3-hydroxypalmetoyl-N-acetylglucosamine <-> Acetate + UDP-3-O-3-hydroxypalmetoyl-D-glucosamine  (cytosol)
   Genes: peg.1039

21. CDAPPA_HP, EC 3.6.1.26
   H2O + CDP-DiacylglycerolHpspecific <-> CMP + 2 H+ + PhosphatidicacidHpspecific  (cytosol)
   Genes: peg.862

22. DASYN_HP, EC 2.7.7.41
   CTP + H+ + PhosphatidicacidHpspecific <-> PPi + CDP-DiacylglycerolHpspecific  (cytosol)
   Genes: peg.211

23. PGSA_HP, EC 2.7.8.5
   Glycerol-3-phosphate + CDP-DiacylglycerolHpspecific <-> CMP + H+ + PhosphatidylglycerolphosphateHpspecific  (cytosol)
   Genes: peg.1003

24. PGPP_HP, EC 3.1.3.27
   H2O + PhosphatidylglycerolphosphateHpspecific <-> Phosphate + PhosphatidylglycerolHpspecific  (cytosol)
   Genes: peg.729

25. CLPNS_HP
   2 PhosphatidylglycerolHpspecific <-> Glycerol + Cardiolipin-Hpylori  (cytosol)
   Genes: unknown gene

26. PSSA_HP, EC 2.7.8.8
   L-Serine + CDP-DiacylglycerolHpspecific <-> CMP + H+ + PhosphatidylserineHpspecific  (cytosol)
   Genes: peg.1058

27. PSD_HP, EC 4.1.1.65
   H+ + PhosphatidylserineHpspecific <-> CO2 + PhosphatidylethanolamineHpspecific  (cytosol)
   Genes: peg.1345

28. PEPT_HP, EC 2.7.8.1
   CMP + H+ + PhosphatidylethanolamineHpspecific <-> CDPethanolamine + 1-2-DiacylglycerolHpspecific  (cytosol)
   Genes: unknown gene

29. DAGK_HP
   ATP + 1-2-DiacylglycerolHpspecific <-> ADP + H+ + PhosphatidicacidHpspecific  (cytosol)
   Genes: peg.692

30. Ferredoxin:NADP+ oxidoreductase, EC 1.18.1.2
   NADP + H+ + Reducedferredoxin <-> NADPH + Oxidizedferredoxin  (cytosol)
   Genes: unknown gene

31. 2-oxoglutarate synthase (rev), EC 1.2.7.3
   CO2 + H+ + Succinyl-CoA + Reducedferredoxin <-> CoA + 2-Oxoglutarate + Oxidizedferredoxin  (cytosol)
   Genes: peg.581

32. 2-Oxoglutarate carboxy-lyase, EC 4.1.1.71
   2-Oxoglutarate + TPP + H+ <-> CO2 + Succinatesemialdehyde-thiamindiphosphateanion  (cytosol)
   Genes: unknown gene

33. 2-succinyl-6-hydroxy-2,4-cyclohexadiene 1-carboxylate synthase, EC 4.1.3.-
   Isochorismate + Succinatesemialdehyde-thiamindiphosphateanion -> Pyruvate + TPP + SHCHC  (cytosol)
   Genes: unknown gene

34. PDH2, EC 1.2.7.1
   CoA + Pyruvate + FMN + H+ -> CO2 + Acetyl-CoA + FMNH2  (cytosol)
   Genes: peg.1098

35. KAS8, EC 2.3.1.41
   14 NADPH + Acetyl-CoA + 20 H+ + 7 Malonyl-CoA -> 6 H2O + 14 NADP + 8 CoA + 7 CO2 + Palmitate  (cytosol)
   Genes: AUTOCOMPLETION

36. TMDSf, EC 2.1.1.45
   5-10-Methylenetetrahydrofolate + dUMP + FMNH2 <-> FMN + Tetrahydrofolate + dTMP  (cytosol)
   Genes: peg.1519

37. D-Amino acid dehydrogenase, EC 1.4.99.1
   H2O + FAD + D-Alanine <-> NH3 + Pyruvate + FADH2  (cytosol)
   Genes: peg.932

38. 4-Hydroxy-L-glutamate:2-oxoglutarate aminotransferase, EC 2.6.1.23
   2-Oxoglutarate + 4-Hydroxy-L-glutamate <-> L-Glutamate + 4-Hydroxy-2-oxoglutarate  (cytosol)
   Genes: peg.664

39. UNK2
   L-Glutamine + 2 H+ + 4-methylthio 2-oxobutyrate <-> L-Glutamate + L-Methionine  (cytosol)
   Genes: unknown gene

40. AKO
   H2O + FAD + 2-Oxoglutarate -> CO2 + Succinate + FADH2  (cytosol)
   Genes: unknown gene

41. fumarate reductase, EC 1.3.99.1
   Fumarate + Menaquinol6 <-> Succinate + Menaquinone6  (cytosol)
   Genes: peg.190

42. O-Succinyl-L-homoserine succinate-lyase (adding cysteine), EC 4.2.99.9
   Succinate + Cystathionine <-> L-Cysteine + O-Succinyl-L-homoserine  (cytosol)
   Genes: peg.104

43. biotin synthase (ala-L producing)
   L-Cysteine + Dethiobiotin -> L-Alanine + 2 H+ + BIOT  (cytosol)
   Genes: peg.1393

44. g-glutamyltransferase, EC 2.3.2.2
   L-Alanine + GSH <-> Cys-Gly + 5-L-Glutamyl-L-alanine  (cytosol)
   Genes: peg.1105

45. N-Acetylmuramoyl-Ala amidohydrolase, EC 3.5.1.28
   H2O + N-Acetylmuramoyl-Ala <-> L-Alanine + N-Acetyl-D-muramoate  (cytosol)
   Genes: peg.763

46. thiazole synthesis from xylulose
   L-Tyrosine + L-Cysteine + 1-Deoxy-D-xylulose -> H2O + CO2 + NH3 + Pyruvate + 2 H+ + 4-Methyl-5--2-hydroxyethyl-thiazole + 4-Hydroxy-benzylalcohol  (cytosol)
   Genes: peg.805

47. LDH_D1
   D-Lactate + Menaquinone6 -> Pyruvate + Menaquinol6  (cytosol)
   Genes: peg.1210

48. dihydroorotic acid dehydrogenase (menaquinone 6), EC 1.3.3.1
   S-Dihydroorotate + Menaquinone6 -> Orotate + Menaquinol6  (cytosol)
   Genes: peg.998

49. FADOX
   FADH2 + Menaquinone6 -> FAD + Menaquinol6  (cytosol)
   Genes: unknown gene

50. MDH4, EC 1.1.99.16
   L-Malate + Menaquinone6 -> Oxaloacetate + Menaquinol6  (cytosol)
   Genes: peg.84

51. NADPHQR, EC 1.6.5.2
   NADPH + H+ + Menaquinone6 -> NADP + Menaquinol6  (cytosol)
   Genes: peg.622

52. 2C-methyl-D-erythritol 2,4 cyclodiphosphate dehydratase
   2 H+ + 2-C-methyl-D-erythritol2-4-cyclodiphosphate -> H2O + 1-Hydroxy-2-methyl-2-butenyl 4-diphosphate  (cytosol)
   Genes: peg.617

53. 2,3-diketo-5-methylthio-1-phosphopentane degradation reaction
   H2O + O2 + 2,3-diketo5-methylthio-1-phosphopentane -> Phosphate + Formate + 3 H+ + 4-methylthio 2-oxobutyrate  (cytosol)
   Genes: unknown gene

54. D-Glucose-6-phosphate ketol-isomerase, EC 5.3.1.9
   D-glucose-6-phosphate <-> D-fructose-6-phosphate  (cytosol)
   Genes: peg.1153

55. D-Mannose-6-phosphate ketol-isomerase, EC 5.3.1.8
   D-mannose-6-phosphate <-> D-fructose-6-phosphate  (cytosol)
   Genes: peg.42

56. protoporphyrinogen oxidase (aerobic), EC 1.3.3.4
   1.5 O2 + ProtoporphyrinogenIX <-> 3 H2O + Protoporphyrin  (cytosol)
   Genes: peg.377

57. acyl carrier protein synthase, mitochondrial
   H2O + CoA -> Adenosine 3-5-bisphosphate + Phosphopantetheine  (cytosol)
   Genes: peg.799

58. Adenosine 3',5'-bisphosphate 3'(2')-phosphohydrolase, EC 3.1.3.7
   H2O + Adenosine 3-5-bisphosphate -> Phosphate + AMP + H+  (cytosol)
   Genes: unknown gene

59. C180SN
   16 NADPH + 23 H+ + Acetoacetyl-ACP + 7 Malonyl-acyl-carrierprotein- -> 8 H2O + 16 NADP + 7 CO2 + 7 ACP + Octadecanoyl-ACP  (cytosol)
   Genes: peg.192

60. Acetamide amidohydrolase, EC 3.5.1.4
   H2O + Acetamide -> NH3 + Acetate  (cytosol)
   Genes: peg.290

61. iron (III) dicitrate transport via ABC system
   H2O [cytosol] + ATP [cytosol] + 2 Citrate [extracellular] + fe3 [extracellular] -> ADP [cytosol] + Phosphate [cytosol] + H+ [cytosol] + 2 Citrate [cytosol] + fe3 [cytosol]
   Genes: peg.678

62. citrate hydro-lyase, EC 4.2.1.3
   Citrate <-> Isocitrate  (cytosol)
   Genes: peg.770

63. PABB
   NH3 + Chorismate <-> H2O + ADC  (cytosol)
   Genes: peg.289

64. RFAC_HP
   ATP + ADP-L-glycero-D-manno-heptose <-> ADP + H+ + ADP-L-glycero-D-manno-heptose-7-phosphate  (cytosol)
   Genes: unknown gene

65. peroxynitrite formation (spontanous)
   NO + O2- <-> H+ + Nitrate  (cytosol)
   Genes: unknown gene

66. NTRARz
   Nitrate + trdrd -> H2O + Nitrite + trdox  (cytosol)
   Genes: peg.1549

67. 4,5-dihydroxy-2,3-pentanedione cyclization (spontaneous)
   4-5-dihydroxy-2-3-pentanedione -> H2O + H+ + 4-hydroxy-5-methyl-3-2H-furanone  (cytosol)
   Genes: unknown gene

68. Fatty acid biosynthesis (n-C14:0)
   12 NADPH + 17 H+ + Acetoacetyl-ACP + 5 Malonyl-acyl-carrierprotein- -> 6 H2O + 12 NADP + 5 CO2 + Myristoyl-ACP + 5 ACP  (cytosol)
   Genes: peg.192

69. KAS_HP
   NADPH + 2 H+ + Myristoyl-ACP + Malonyl-acyl-carrierprotein- -> NADP + CO2 + R-3-hydroxypalmitoyl-acyl-carrierprotein- + ACP  (cytosol)
   Genes: unknown gene

70. Sulfate adenyltransferase, EC 2.7.7.4
   H2O + ATP + GTP + Sulfate <-> Phosphate + PPi + GDP + APS  (cytosol)
   Genes: unknown gene

71. UAGDP2
   UTP + D-Glucosamine1-phosphate <-> PPi + UDP-glucosamine  (cytosol)
   Genes: peg.675

72. O-Succinylbenzoyl-CoA 1,4-dihydroxy-2-naphthoate-lyase, EC 4.1.3.36
   Succinylbenzoyl-CoA -> CoA + 1-4-Dihydroxy-2-naphthoate  (cytosol)
   Genes: unknown gene

73. 1,4-dihydroxy-2-naphthoate octaprenyltransferase
   1-4-Dihydroxy-2-naphthoate + Farnesylfarnesylgeraniol -> CO2 + PPi + H+ + 2-Demethylmenaquinone6  (cytosol)
   Genes: unknown gene

74. S-adenosylmethione
   S-Adenosyl-L-methionine + 2-Demethylmenaquinone6 -> S-Adenosyl-homocysteine + H+ + Menaquinone6  (cytosol)
   Genes: peg.1470

75. D-O-Phosphoserine phosphohydrolase, EC 3.1.3.3
   H2O + D-O-Phosphoserine -> Phosphate + H+ + D-Serine  (cytosol)
   Genes: peg.644

76. Fatty acid biosynthesis (n-C16:0)
   14 NADPH + 20 H+ + Acetoacetyl-ACP + 6 Malonyl-acyl-carrierprotein- -> 7 H2O + 14 NADP + 6 CO2 + 6 ACP + Palmitoyl-ACP  (cytosol)
   Genes: peg.192

77. Ferrocytochrome-c:hydrogen-peroxide oxidoreductase, EC 1.11.1.5
   H2O2 + 2 H+ + 2 Cytochrome c2+ <-> 2 H2O + 2 Cytochrome c3+  (cytosol)
   Genes: unknown gene

Genes: peg.1393, peg.1210, peg.770, peg.858, peg.192, peg.1345, peg.275, peg.664, peg.998, peg.617, peg.190, peg.92, peg.1153, peg.1336, peg.377, peg.1105, peg.799, peg.1003, peg.1098, peg.581, peg.290, peg.862, peg.1549, peg.678, peg.104, peg.289, peg.1470, peg.84, peg.946, peg.1362, peg.729, peg.805, peg.763, peg.211, peg.622, peg.675, peg.1058, peg.692, peg.1519, peg.644, peg.193, peg.932, peg.42, peg.1039, AUTOCOMPLETION